Model Exported from COBRA Toolbox (emilpaulitz/PCM): starch degradation
Organism: an organism or community that the file does not name
4 reactions and 8 genes.

1. (starch) phosphorylase (StP1_h), EC 3.2.1.1, 2.4.1.1
   Orthophosphate + Starch, X+2 glucose units → Glucose 1-phosphate + Starch, X+1 glucose units  (chloroplast)
   Genes: At1g69830 and At3g46970

2. amylase (bAMY1_h), EC 3.2.1.1, 3.2.1.2
   H2O, water + Starch, X+5 glucose units → Maltose + Starch, X+3 glucose units  (chloroplast)
   Genes: (At1g69830 and At2g32290) or (At1g69830 and At3g23920) or (At1g69830 and At4g00490) or (At1g69830 and At4g15210) or (At1g69830 and At4g17090) or (At1g69830 and At5g18670)

3. amylase (bAMY2_h), EC 3.2.1.1, 3.2.1.2
   H2O, water + Starch, X+3 glucose units → Maltose + Starch, X+1 glucose units  (chloroplast)
   Genes: (At1g69830 and At2g32290) or (At1g69830 and At3g23920) or (At1g69830 and At4g00490) or (At1g69830 and At4g15210) or (At1g69830 and At4g17090) or (At1g69830 and At5g18670)

4. disproportionating enzyme (DPE11_h), EC 2.4.1.25
   2 Starch, X+3 glucose units → Glucose + Starch, X+5 glucose units  (chloroplast)

Genes: At1g69830, At2g32290, At3g23920, At4g00490, At4g15210, At4g17090, At5g18670, At3g46970